One subsystem of 1261063.4 (emmamglass/bacterialvaginosis_interactions), a genome-scale metabolic model of Gardnerella pickettii JCP8017B: 7 reactions and 7 genes.
The model file names no subsystems; reactions are grouped by the subsystem or pathway that their identifiers have in BiGG, VMH, KEGG or MetaCyc, so a group may be only a fragment of its pathway.
Gene identifiers with a prefix, such as gvg:HMPREF0421_20056, appear to be sequence matches in KEGG and can belong to other species.

reaction | equation | compartment | EC | gene rule | PMID
D-Fructose 1-phosphate D-glyceraldehyde-3-phosphate-lyase | D-fructose-1-phosphate ⇌ D-Glyceraldehyde + Glycerone-phosphate | cytosol | 4.1.2.13 | gvg:HMPREF0421_20056 | -
L-Fuculose-1-Phosphate Lactaldehyde-Lyase | L-Fuculose1-phosphate ⇌ L-Lactaldehyde + Glycerone-phosphate | cytosol | 4.1.2.17 | rpne:NCTC8284_00979 | -
L-fucose:NAD+ 1-oxidoreductase | L-Fucose + NAD ⇌ L-Fucono-1,5-lactone + NADH + H+ | cytosol | 1.1.1.122 | gvg:HMPREF0421_20694 | -
ATP:D-fructose 6-phosphotransferase | ATP + D-Fructose ⇌ ADP + H+ + 6-O-phosphonato-beta-D-fructofuranose | cytosol | 2.7.1.1, 2.7.1.4 | gvh:HMPREF9231_0350 | -
L-Fuconate hydro-lyase | L-Fuconate → 2-Dehydro-3-deoxy-L-fuconate + H2O | cytosol | 4.2.1.68 | gvg:HMPREF0421_20695 | -
Mannose-1-Phosphate Guanylyltransferase | D-Mannose1-phosphate + GTP → PPi + GDP-mannose | cytosol | 2.7.7.13 | ful:C4N20_04100 | -
D-Mannose 6-phosphate 1,6-phosphomutase | D-Mannose1-phosphate ⇌ D-mannose-6-phosphate | cytosol | 5.4.2.8 | actz:CWT12_07370 | -

Genes: gvg:HMPREF0421_20056, rpne:NCTC8284_00979, gvg:HMPREF0421_20694, gvh:HMPREF9231_0350, gvg:HMPREF0421_20695, ful:C4N20_04100, actz:CWT12_07370

Subsystem: Fructose and mannose metabolism